Cardiolipin Biosynthesis CL(14:0/15:0/i-15:0/16:0) (PW201235)

Organism: Homo sapiens
Category: Metabolic

Description
Cardiolipin (CL) is an important component of the inner mitochondrial membrane where it constitutes about 20% of the total lipid composition. It is essential for the optimal function of numerous enzymes that are involved in mitochondrial energy metabolism (Wikipedia). Cardiolipin biosynthesis occurs mainly in the mitochondria, but there also exists an alternative synthesis route for CDP-diacylglycerol that takes place in the endoplasmic reticulum. This second route may supplement this pathway. All membrane-localized enzymes are coloured dark green in the image. First, dihydroxyacetone phosphate (or glycerone phosphate) from glycolysis is used by the cytosolic enzyme glycerol-3-phosphate dehydrogenase [NAD(+)] to synthesize sn-glycerol 3-phosphate. Second, the mitochondrial outer membrane enzyme glycerol-3-phosphate acyltransferase esterifies an acyl-group to the sn-1 position of sn-glycerol 3-phosphate to form 1-acyl-sn-glycerol 3-phosphate (lysophosphatidic acid or LPA). Third, the enzyme 1-acyl-sn-glycerol-3-phosphate acyltransferase converts LPA into phosphatidic acid (PA or 1,2-diacyl-sn-glycerol 3-phosphate) by esterifying an acyl-group to the sn-2 position of the glycerol backbone. PA is then transferred to the inner mitochondrial membrane to continue cardiolipin synthesis. Fourth, magnesium-dependent phosphatidate cytidylyltransferase catalyzes the conversion of PA into CDP-diacylglycerol. Fifth, CDP-diacylglycerol--glycerol-3-phosphate 3-phosphatidyltransferase synthesizes phosphatidylglycerophosphate (PGP). Sixth, phosphatidylglycerophosphatase and protein-tyrosine phosphatase dephosphorylates PGP to form phosphatidylglycerol (PG). Last, cardiolipin synthase catalyzes the synthesis of cardiolipin by transferring a phosphatidyl group from a second CDP-diacylglycerol to PG. It requires a divalent metal cation cofactor.

Proteins
Glycerol-3-phosphate dehydrogenase [NAD(+)], cytoplasmic (GPD1, P21695); 1-Acyl-sn-glycerol-3-phosphate acyltransferase epsilon (AGPAT5, Q9NUQ2); Phosphatidate cytidylyltransferase 2 (CDS2, O95674); CDP-diacylglycerol--glycerol-3-phosphate 3-phosphatidyltransferase, mitochondrial (PGS1, Q32NB8); Phosphatidylglycerophosphatase and protein-tyrosine phosphatase 1 (PTPMT1, Q8WUK0); Cardiolipin synthase (CRLS1, Q9UJA2); Glycerol-3-phosphate acyltransferase

Genes in the diagram
GPAM

Metabolites
CDP-DG(14:0/15:0); Coenzyme A; Cytidine monophosphate; Cytidine triphosphate; Dihydroxyacetone phosphate; Glycerol 3-phosphate; Hydrogen Ion; LysoPA(14:0/0:0); NAD; NADH; PA(14:0/15:0); Pentadecanoyl-CoA; PG(16:0/16:0); PGP(14:0/15:0); Phosphate; Pyrophosphate; Tetradecanoyl-CoA ; Water

Reactions among these elements
1. Dihydroxyacetone phosphate + NADH => Glycerol 3-phosphate + NAD; catalyst: Glycerol-3-phosphate dehydrogenase [NAD(+)], cytoplasmic (GPD1)
2. CDP-DG(14:0/15:0) + Glycerol 3-phosphate => PGP(14:0/15:0) + Cytidine monophosphate; catalyst: CDP-diacylglycerol--glycerol-3-phosphate 3-phosphatidyltransferase, mitochondrial
3. Tetradecanoyl-CoA  + Glycerol 3-phosphate => Coenzyme A + LysoPA(14:0/0:0); catalyst: Glycerol-3-phosphate acyltransferase (GPAM), glycerol-3-phosphate acyltransferase
4. LysoPA(14:0/0:0) + Pentadecanoyl-CoA => Coenzyme A + PA(14:0/15:0); catalyst: 1-Acyl-sn-glycerol-3-phosphate acyltransferase epsilon

References
PMID 16678169, PMID 21173190, PMID 22409430, PMID 18238778, PMID 16460752